One subsystem of iCN718 strain model 470.1288, a genome-scale metabolic model of Acinetobacter baumannii strain 470.1288: 3 reactions and 5 genes.

- 2-Aminoethylphosphonate + Pyruvate <=> Phosphonoacetaldehyde + L-Alanine in the cytosol. 2 aminoethylphosphonate pyruvate transaminase (EC 2.6.1.37), encoded by ABAYE2318.
- Phosphonoacetaldehyde + H2O <=> Acetaldehyde + Phosphate in the cytosol. Phosphonoacetaldehyde hydrolase (EC 3.11.1.1), encoded by ABAYE2317.
- 2-Aminoethylphosphonate + N-acylsphingosine <=> CMP C9H12N3O8P + Ceramide 1-phosphate(2-) in the cytosol. CERMT, encoded by ABAYE1103 or ABAYE3258 or ABAYE3750.

Subsystem: Aminophosphonate metabolism